Membrane Lipid Metabolism in an organism or community that the file does not name
Subsystem of W293_S158.asm1 (Gibbons-Lab/2023_cdiff_venturelli), a genome-scale metabolic model of an organism or community that the file does not name. It holds 5 reactions and 9 genes.
The model file names no subsystems; reactions are grouped by the subsystem or pathway that their identifiers have in BiGG, VMH, KEGG or MetaCyc, so a group may be only a fragment of its pathway.

reaction | equation | compartment | EC | gene rule | PMID
ACCOAC: Acetyl-CoA carboxylase | Acetyl-CoA + ATP + Bicarbonate => ADP + H+ + Malonyl CoA + Phosphate | cytosol | 6.4.1.2 | W293_S158_k141_80_144 and W293_S158_k141_80_145 and W293_S158_k141_80_146 and W293_S158_k141_80_147 | -
ACOXT: Acetyl-CoA:oxalate CoA-transferase | Acetyl-CoA + Oxalate <=> Acetate + Oxalyl-CoA | cytosol | - | W293_S158_k141_73_17 | -
HACD1i: 3-hydroxyacyl-CoA dehydrogenase (acetoacetyl-CoA) | (S)-3-Hydroxybutanoyl-CoA + NAD+ => Acetoacetyl-CoA + H+ + NADH | cytosol | 1.1.1.35 | W293_S158_k141_81_406 | -
ACOAD1f: Acyl-CoA dehydrogenase (butanoyl-CoA) | Butanoyl-CoA + FAD => Crotonoyl-CoA + FADH2 | cytosol | 1.3.3.6, 1.3.8.1, 1.3.8.7, 1.3.99.-, 1.3.99.3 | - | -
ACOAD1fr: Acyl-CoA dehydrogenase (butanoyl-CoA) | Crotonoyl-CoA + FADH2 => Butanoyl-CoA + FAD | cytosol | - | W293_S158_k141_81_408 or W293_S158_k141_81_409 or W293_S158_k141_81_410 | -

Genes: W293_S158_k141_80_144, W293_S158_k141_80_145, W293_S158_k141_80_146, W293_S158_k141_80_147, W293_S158_k141_81_408, W293_S158_k141_81_409, W293_S158_k141_81_410, W293_S158_k141_73_17, W293_S158_k141_81_406